# De Novo Triacylglycerol Biosynthesis TG(20:0/i-20:0/12:0) (SMP0034303, PW035205)

Organism: Homo sapiens
Category: Metabolite Pathway / Metabolic

## Description
A triglyceride (TG, triacylglycerol, TAG, or triacylglyceride) is an ester derived from glycerol and three fatty acids. Triglycerides are the main constituents of body fat in humans and other animals, as well as vegetable fat. They are also present in the blood to enable the bidirectional transference of adipose fat and blood glucose from the liver, and are a major component of human skin oils. (Wikipedia) De novo biosynthesis of triglycerides is also known as the phosphatidic acid pathway, and it is mainly associated with the liver and adipose tissue. All membrane-localized enzymes are coloured dark green in the image. First, dihydroxyacetone phosphate (or glycerone phosphate) from glycolysis is used by the cytosolic enzyme glycerol-3-phosphate dehydrogenase [NAD(+)] to synthesize sn-glycerol 3-phosphate. Second, the mitochondrial outer membrane enzyme glycerol-3-phosphate acyltransferase esterifies an acyl-group to the sn-1 position of sn-glycerol 3-phosphate to form 1-acyl-sn-glycerol 3-phosphate (lysophosphatidic acid or LPA). The next three steps are localized to the endoplasmic reticulum membrane. The enzyme 1-acyl-sn-glycerol-3-phosphate acyltransferase converts LPA into phosphatidic acid (1,2-diacyl-sn-glycerol 3-phosphate) by esterifying an acyl-group to the sn-2 position of the glycerol backbone. Next, magnesium-dependent phosphatidate phosphatase catalyzes the conversion of phosphatidic acid into diacylglycerol. Last, the enzyme diacylglycerol O-acyltransferase synthesizes triacylglycerol from diacylglycerol and a fatty acyl-CoA.

## Proteins
Glycerol-3-phosphate acyltransferase 1, mitochondrial (GPAM, Q9HCL2); Glycerol-3-phosphate dehydrogenase [NAD(+)], cytoplasmic (GPD1, P21695); 1-acyl-sn-glycerol-3-phosphate acyltransferase alpha (AGPAT1, Q99943); Diacylglycerol O-acyltransferase 1 (DGAT1, O75907); Phosphatidate phosphatase LPIN1 (LPIN1, Q14693)

## Metabolites
Coenzyme A; DG(20:0/i-20:0/0:0); Dihydroxyacetone phosphate; Eicosanoyl-CoA; Glycerol 3-phosphate; Hydrogen Ion; Isoeicosanoyl-CoA; LPA(20:0/0:0); Lauroyl-CoA; NAD; NADH; PA(20:0/i-20:0); Phosphate; TG(20:0/i-20:0/12:0); Water

## Reactions
1. NADH + Dihydroxyacetone phosphate + Hydrogen Ion => NAD + Glycerol 3-phosphate; enzyme: Glycerol-3-phosphate dehydrogenase [NAD(+)], cytoplasmic (GPD1)
2. Eicosanoyl-CoA + Glycerol 3-phosphate => Coenzyme A + LPA(20:0/0:0); enzyme: Glycerol-3-phosphate acyltransferase 1, mitochondrial (GPAM)
3. LPA(20:0/0:0) + Isoeicosanoyl-CoA => Coenzyme A + PA(20:0/i-20:0); enzyme: 1-acyl-sn-glycerol-3-phosphate acyltransferase alpha (AGPAT1)
4. Water + PA(20:0/i-20:0) => DG(20:0/i-20:0/0:0) + Phosphate; enzyme: Phosphatidate phosphatase LPIN1 (LPIN1)
5. Lauroyl-CoA + DG(20:0/i-20:0/0:0) => Coenzyme A + TG(20:0/i-20:0/12:0); enzyme: Diacylglycerol O-acyltransferase 1 (DGAT1)

## Linked pathways
Glycolysis via Dihydroxyacetone phosphate

## References
PMID 18238778, PMID 21873652, PMID 16214399, PMID 8944226, PMID 24549054, PMID 7772607, PMID 14702039, PMID 17974005